Pentose and glucuronate interconversions in Lactobacillus jensenii JV V16
Subsystem of AGORA2 Lactobacillus jensenii JV V16, a genome-scale metabolic model of Lactobacillus jensenii JV V16, version 2.01. It holds 11 reactions and 14 genes.
Reactions are grouped by the subsystem they have in other AGORA2 strains.

1. D-Arabinonate hydro-lyase
   D-Arabinonate ⇌ 2-Dehydro-3-deoxy-D-xylonate + H2O  (cytoplasm)
   Genes: WP_034535725.1

2. L-arabinitol:NADP oxidoreductase, EC 1.1.1.21
   L-arabinitol + NADP+ ⇌ L-arabinose + H+ + NADPH  (cytoplasm)
   Genes: HMPREF0526_RS01720

3. L-arabinose isomerase, EC 5.3.1.4
   L-arabinose ⇌ L-Ribulose  (cytoplasm)
   Genes: WP_006586496.1 or HMPREF0526_RS04015

4. 2-dehydro-3-deoxygluconokinase, EC 2.7.1.178, 2.7.1.45
   2-Dehydro-3-deoxy-D-gluconate + ATP → 2-Dehydro-3-deoxy-D-gluconate 6-phosphate + ADP + H+  (cytoplasm)
   Genes: HMPREF0526_RS01265

5. GDP-L-galactose phosphorylase
   phosphate + GDP-L-galactose ⇌ D-galactopyranose 1-phosphate + GDP + H+  (cytoplasm)
   Genes: WP_006586749.1

6. D-Galactono-1,4-lactone hydroxyacylhydrolase
   gamma-D-Galactonolactone + H2O ⇌ D-Galactonate + H+  (cytoplasm)
   Genes: WP_006585883.1

7. ATP:D-galacturonate 1-phosphotransferase
   ATP + D-Galacturonate ⇌ ADP + D-Galacturonate 1-phosphate  (cytoplasm)
   Genes: WP_006587099.1

8. L-ribulose-5-phosphate 3-epimerase
   L-Ribulose 5-phosphate ⇌ L-Xylulose 5-phosphate  (cytoplasm)
   Genes: 525329.3.560_38.peg or 525329.3.561_38.peg

9. Rhamnulose-1-phosphate aldolase (xylulose-1-phosphate), EC 4.1.2.19
   L-Xylulose 1-phosphate → Dihydroxyacetone phosphate + glycolaldehyde  (cytoplasm)
   Genes: HMPREF0526_RS07020

10. UDP galactose:undecaprenyl-phosphate galactose phosphotransferase
   Undecaprenyl phosphate + UDP-D-galactose(2-) ⇌ alpha-D-Galactosyl-diphosphoundecaprenol + UMP  (cytoplasm)
   Genes: HMPREF0526_RS04780

11. xylose isomerase, EC 5.3.1.5
   aldehydo-D-xylose ⇌ D-xylulose  (cytoplasm)
   Genes: HMPREF0526_RS04075 or WP_006586510.1